Ubiquinone and other terpenoid-quinone biosynthesis - Stenotrophomonas sp. LM091
KEGG pathway slm00130
Organism: Stenotrophomonas sp. LM091 (Prokaryotes > Bacteria > other Gammaproteobacteria > Stenotrophomonas)
Projected from a reference pathway through KEGG orthologs, so not all of it need apply to this organism.
Class: Metabolism > Metabolism of cofactors and vitamins

[Ubiquinone biosynthesis, prokaryotes, chorismate (+ polyprenyl-PP) => ubiquinol (module M00117, partly present)]
(1) Chorismate <=> 4-Hydroxybenzoate. 4-Hydroxybenzoate + Pyruvate <=> Chorismate (R01302, EC 4.1.3.40). Catalysed by chorismate lyase / 3-hydroxybenzoate synthase: BIZ42_08875.
(2) 4-Hydroxybenzoate + all-trans-Polyprenyl diphosphate => 4-Hydroxy-3-polyprenylbenzoate. all-trans-Polyprenyl diphosphate + 4-Hydroxybenzoate <=> 4-Hydroxy-3-polyprenylbenzoate + Diphosphate (R05000, EC 2.5.1.39). Catalysed by 4-hydroxybenzoate polyprenyltransferase: BIZ42_08385.
(3) 4-Hydroxy-3-polyprenylbenzoate => 2-Polyprenylphenol. Reaction R04985. No gene is listed for this step.
(4) 2-Polyprenylphenol => 2-Polyprenyl-6-hydroxyphenol. Reaction R08768. No gene is listed for this step.
(5) 2-Polyprenyl-6-hydroxyphenol => 2-Polyprenyl-6-methoxyphenol. 2-Polyprenyl-6-hydroxyphenol + S-Adenosyl-L-methionine <=> 2-Polyprenyl-6-methoxyphenol + S-Adenosyl-L-homocysteine (R08769, EC 2.1.1.222). Catalysed by 2-polyprenyl-6-hydroxyphenyl methylase / 3-demethylubiquinone-9 3-methyltransferase: BIZ42_03345.
(6) 2-Polyprenyl-6-methoxyphenol => 2-Methoxy-6-all-trans-polyprenyl-1,4-benzoquinol. 2-Polyprenyl-6-methoxyphenol + Oxygen <=> 2-Methoxy-6-all-trans-polyprenyl-1,4-benzoquinol + H2O (R12658, EC 1.14.13.-). Catalysed by 2-octaprenyl-6-methoxyphenol hydroxylase: BIZ42_12685.
(7) 2-Methoxy-6-all-trans-polyprenyl-1,4-benzoquinol => 5-Methoxy-2-methyl-3-(all-trans-polyprenyl)benzene-1,4-diol. S-Adenosyl-L-methionine + 2-Methoxy-6-all-trans-polyprenyl-1,4-benzoquinol <=> S-Adenosyl-L-homocysteine + 5-Methoxy-2-methyl-3-(all-trans-polyprenyl)benzene-1,4-diol (R09737, EC 2.1.1.201). Catalysed by demethylmenaquinone methyltransferase / 2-methoxy-6-polyprenyl-1,4-benzoquinol methylase: BIZ42_06895.
(8) 5-Methoxy-2-methyl-3-(all-trans-polyprenyl)benzene-1,4-diol => 3-Demethylubiquinol. 5-Methoxy-2-methyl-3-(all-trans-polyprenyl)benzene-1,4-diol + Reduced acceptor + Oxygen <=> 3-Demethylubiquinol + Acceptor + H2O (R12067, EC 1.14.99.60). Catalysed by 3-demethoxyubiquinol 3-hydroxylase: BIZ42_12690; 3-demethoxyubiquinol 3-hydroxylase: BIZ42_08050.
(9) 3-Demethylubiquinol => Ubiquinol. S-Adenosyl-L-methionine + 3-Demethylubiquinol <=> S-Adenosyl-L-homocysteine + Ubiquinol (R12657, EC 2.1.1.64). Catalysed by 2-polyprenyl-6-hydroxyphenyl methylase / 3-demethylubiquinone-9 3-methyltransferase: BIZ42_03345.

[Further reactions]
Chorismate <=> Isochorismate (R01717, EC 5.4.4.2). Catalysed by isochorismate synthase: BIZ42_00695.
1,4-Dihydroxy-2-naphthoyl-CoA => 1,4-Dihydroxy-2-naphthoate. 1,4-Dihydroxy-2-naphthoyl-CoA + H2O <=> 1,4-Dihydroxy-2-naphthoate + CoA (R07262, EC 3.1.2.28). Catalysed by 1,4-dihydroxy-2-naphthoyl-CoA hydrolase: BIZ42_10095.
Demethylmenaquinol => Menaquinol. Demethylmenaquinol + S-Adenosyl-L-methionine <=> Menaquinol + S-Adenosyl-L-homocysteine (R09736, EC 2.1.1.163). Catalysed by demethylmenaquinone methyltransferase / 2-methoxy-6-polyprenyl-1,4-benzoquinol methylase: BIZ42_06895.
Phylloquinone => Phylloquinol. Phylloquinone + NADH + H+ <=> Phylloquinol + NAD+ (R03816, EC 1.6.5.2). Catalysed by NAD(P)H dehydrogenase (quinone): BIZ42_18955; NAD(P)H dehydrogenase (quinone): BIZ42_12855.
Links 2-Polyprenyl-3-methyl-6-methoxy-1,4-benzoquinone and 2-Polyprenyl-3-methyl-5-hydroxy-6-methoxy-1,4-benzoquinone. 2-Polyprenyl-3-methyl-6-methoxy-1,4-benzoquinone + Reduced acceptor + Oxygen <=> 2-Polyprenyl-3-methyl-5-hydroxy-6-methoxy-1,4-benzoquinone + Acceptor + H2O (R08775, EC 1.14.13.-). Catalysed by 3-demethoxyubiquinol 3-hydroxylase: BIZ42_12690; 3-demethoxyubiquinol 3-hydroxylase: BIZ42_08050.
Menaquinone => Menaquinol. Menaquinone + H+ + NADH <=> Menaquinol + NAD+ (R02964, EC 1.6.5.2). Catalysed by NAD(P)H dehydrogenase (quinone): BIZ42_18955; NAD(P)H dehydrogenase (quinone): BIZ42_12855.
3-(4-Hydroxyphenyl)pyruvate => Homogentisate. 3-(4-Hydroxyphenyl)pyruvate + Oxygen <=> Homogentisate + CO2 (R02521, EC 1.13.11.27). Catalysed by 4-hydroxyphenylpyruvate dioxygenase: BIZ42_08210.
2-Polyprenyl-6-methoxyphenol + Oxygen <=> 2-Polyprenyl-6-methoxy-1,4-benzoquinone + H2O (R08773, EC 1.14.13.-). Catalysed by 2-octaprenyl-6-methoxyphenol hydroxylase: BIZ42_12685.
2-Polyprenyl-6-methoxy-1,4-benzoquinone + S-Adenosyl-L-methionine <=> 2-Polyprenyl-3-methyl-6-methoxy-1,4-benzoquinone + S-Adenosyl-L-homocysteine (R08774). Catalysed by demethylmenaquinone methyltransferase / 2-methoxy-6-polyprenyl-1,4-benzoquinol methylase: BIZ42_06895.
